Alanine, aspartate and glutamate metabolism in Gardnerella vaginalis
Subsystem of 2702.487 (emmamglass/bacterialvaginosis_interactions), a genome-scale metabolic model of Gardnerella vaginalis. It holds 12 reactions and 17 genes.
The model file names no subsystems; reactions are grouped by the subsystem or pathway that their identifiers have in BiGG, VMH, KEGG or MetaCyc, so a group may be only a fragment of its pathway.
Identifiers like mcg:GL4_3123 are KEGG genes, often of other species, which seem to stand in for this genome's matching genes.

1. GOGAT, EC 1.4.1.13
   NADP + 2 L-Glutamate <-> NADPH + 2-Oxoglutarate + L-Glutamine + H+  (cytosol)
   Genes: mcg:GL4_3123 or dms:E8L03_11935

2. Glutamate Dehydrogenase 2, EC 1.4.1.3, 1.4.1.4
   H2O + NADP + L-Glutamate <-> NH3 + NADPH + 2-Oxoglutarate + H+  (cytosol)
   Genes: mcg:GL4_3123 or dms:E8L03_11935

3. ALT, EC 2.6.1.2
   2-Oxoglutarate + L-Alanine <-> Pyruvate + L-Glutamate  (cytosol)
   Genes: gva:HMPREF0424_1311 or gva:HMPREF0424_0819

4. Glutamate-Ammonia Ligase, EC 6.3.1.2
   ATP + NH3 + L-Glutamate -> ADP + Phosphate + L-Glutamine + H+  (cytosol)
   Genes: gva:HMPREF0424_1140 or gva:HMPREF0424_1112

5. GLUN, EC 3.5.1.2, 3.5.1.38, 6.3.5.4
   H2O + L-Glutamine -> NH3 + L-Glutamate  (cytosol)
   Genes: gva:HMPREF0424_0917 or haxi:HAALTHF_04080n or gva:HMPREF0424_0918

6. Glucosamine--Fructose-6-Phosphate Aminotransferase (Isomerizing), EC 2.6.1.16
   L-Glutamine + D-fructose-6-phosphate <-> L-Glutamate + D-Glucosamine phosphate  (cytosol)
   Genes: gva:HMPREF0424_1065

7. 2-oxoglutarate-glutamate aminotransferase, EC 2.6.1.1
   2-Oxoglutarate + L-Aspartate <-> L-Glutamate + Oxaloacetate  (cytosol)
   Genes: gva:HMPREF0424_1220

8. AS, EC 6.3.5.4
   H2O + ATP + L-Aspartate + L-Glutamine -> L-Asparagine + PPi + AMP + L-Glutamate + 2 H+  (cytosol)
   Genes: gva:HMPREF0424_0474

9. ASNN, EC 3.5.1.1, 3.5.1.38
   H2O + L-Asparagine -> NH3 + L-Aspartate  (cytosol)
   Genes: frc:KX01_641

10. Aspartate Racemase, EC 5.1.1.13
   L-Aspartate <-> D-Aspartate  (cytosol)
   Genes: gva:HMPREF0424_0465

11. ARGSS, EC 6.3.4.5
   Citrulline + ATP + L-Aspartate -> PPi + AMP + 2 H+ + L-Argininosuccinate  (cytosol)
   Genes: gva:HMPREF0424_0674

12. 2-(Nomega-L-arginino)succinate arginine-lyase (fumarate-forming), EC 4.3.2.1
   L-Argininosuccinate <-> L-Arginine + Fumarate  (cytosol)
   Genes: gva:HMPREF0424_0675 or cbol:CGC65_22565